Pathway: Metabolic pathways - Chlamydia psittaci M56 (part 3 of 3)
KEGG pathway cpsm01100
Organism: Chlamydia psittaci M56 (Prokaryotes > Bacteria > Chlamydiota > Chlamydia)
Projected from a reference pathway through KEGG orthologs, so not all of it need apply to this organism.

Further reactions:
* Dehypoxanthine futalosine <=> Cyclic dehypoxanthine futalosine. Dehypoxanthine futalosine + S-Adenosyl-L-methionine <=> Cyclic dehypoxanthine futalosine + 5'-Deoxyadenosine + L-Methionine (R08588, EC 1.21.98.1). Catalysed by cyclic dehypoxanthinyl futalosine synthase: B602_0912.
* (2R)-3-Sulfolactate <=> 3-Sulfopyruvate. (2R)-3-Sulfolactate + NAD+ <=> 3-Sulfopyruvate + NADH + H+ (R07136, EC 1.1.1.37). Catalysed by malate dehydrogenase: mdh.
* L-Tyrosine <=> 3-(4-Hydroxyphenyl)pyruvate. L-Tyrosine + 2-Oxoglutarate <=> 3-(4-Hydroxyphenyl)pyruvate + L-Glutamate (R00734, EC 2.6.1.1). Catalysed by aspartate aminotransferase: B602_0006.
* Dephospho-CoA <=> CoA. ATP + Dephospho-CoA <=> ADP + CoA (R00130, EC 2.7.1.24). Catalysed by dephospho-CoA kinase: coaE (B602_0144).
* 8-Amino-7-(carboxyamino)nonanoate <=> Dethiobiotin. 8-Amino-7-(carboxyamino)nonanoate + ATP <=> Dethiobiotin + ADP + Orthophosphate (R12934, EC 6.3.3.3). Catalysed by dethiobiotin synthetase: bioD.
* N-Acetyl-alpha-D-galactosamine 1-phosphate <=> UDP-N-acetyl-D-galactosamine. UTP + N-Acetyl-alpha-D-galactosamine 1-phosphate <=> Diphosphate + UDP-N-acetyl-D-galactosamine (R10183, EC 2.7.7.83). Catalysed by UDP-N-acetylglucosamine/UDP-N-acetylgalactosamine diphosphorylase: B602_0979.
* L-Arginine <=> Agmatine. L-Arginine <=> Agmatine + CO2 (R00566, EC 4.1.1.19). Catalysed by arginine decarboxylase: aaxB (B602_0782).
* Sulfite <=> Hydrogen sulfide. Hydrogen sulfide + 3 NADP+ + 3 H2O <=> Sulfite + 3 NADPH + 3 H+ (R00858, EC 1.8.1.2). Catalysed by sulfite reductase (NADPH) flavoprotein alpha-component: B602_0220.
* Dihydrolipoylprotein <=> Lipoylprotein. Dihydrolipoylprotein + NAD+ <=> Lipoylprotein + NADH + H+ (R03815, EC 1.8.1.4). Catalysed by dihydrolipoyl dehydrogenase: lpdA.
* Phenylpyruvate <=> L-Phenylalanine. L-Phenylalanine + 2-Oxoglutarate <=> Phenylpyruvate + L-Glutamate (R00694, EC 2.6.1.1). Catalysed by aspartate aminotransferase: B602_0006.
* Starch <=> D-Glucose 1-phosphate. Starch + Orthophosphate <=> Amylose + D-Glucose 1-phosphate (R02111, EC 2.4.1.1). Catalysed by glycogen phosphorylase: B602_0518; 4-alpha-glucanotransferase: malQ (B602_0498).
* 2-Oxoadipate <=> Glutaryl-CoA. 2-Oxoadipate + CoA + NAD+ <=> Glutaryl-CoA + CO2 + NADH + H+ (R01933, EC 1.2.1.-). Catalysed by dihydrolipoyl dehydrogenase: lpdA; 2-oxoglutarate dehydrogenase E2 component (dihydrolipoamide succinyltransferase): B602_0245, sucB.
* Malonyl-[acyl-carrier protein] + Hexadecanoyl-[acp] <=> 3-Oxostearoyl-[acp]. Hexadecanoyl-[acp] + Malonyl-[acyl-carrier protein] <=> 3-Oxostearoyl-[acp] + Acyl-carrier protein + CO2 (R07762, EC 2.3.1.179). Catalysed by 3-oxoacyl-[acyl-carrier-protein] synthase II: fabF.
* 3-Oxostearoyl-[acp] <=> (3R)-3-Hydroxyoctadecanoyl-[acyl-carrier protein]. 3-Oxostearoyl-[acp] + NADPH + H+ <=> (3R)-3-Hydroxyoctadecanoyl-[acyl-carrier protein] + NADP+ (R07763, EC 1.1.1.100). Catalysed by 3-oxoacyl-[acyl-carrier protein] reductase: fabG, B602_0769.
* (3R)-3-Hydroxyoctadecanoyl-[acyl-carrier protein] <=> (2E)-Octadecenoyl-[acp]. (3R)-3-Hydroxyoctadecanoyl-[acyl-carrier protein] <=> (2E)-Octadecenoyl-[acp] + H2O (R07764, EC 2.3.1.-, 4.2.1.-). Catalysed by 3-hydroxyacyl-[acyl-carrier-protein] dehydratase: fabZ.
* (2E)-Octadecenoyl-[acp] <=> Octadecanoyl-[acyl-carrier protein]. (2E)-Octadecenoyl-[acp] + NADH + H+ <=> Octadecanoyl-[acyl-carrier protein] + NAD+ (R07765, EC 1.3.1.9). Catalysed by enoyl-[acyl-carrier protein] reductase I: B602_0421.
* Octanoic acid <=> [Lipoyl-carrier protein E2]-N6-octanoyl-L-lysine. ATP + Octanoic acid + Lipoyl-carrier protein E2 <=> [Lipoyl-carrier protein E2]-N6-octanoyl-L-lysine + AMP + Diphosphate (R12429, EC 6.3.1.20). Catalysed by lipoate---protein ligase: B602_0136, B602_0387.
* CoA <=> Acyl-carrier protein. CoA + Apo-[acyl-carrier protein] <=> Adenosine 3',5'-bisphosphate + Acyl-carrier protein (R01625, EC 2.7.8.7). Catalysed by holo-[acyl-carrier protein] synthase: acpS (B602_0511).
* (4R)-4-Hydroxy-2-oxoglutarate <=> L-erythro-4-Hydroxyglutamate. L-erythro-4-Hydroxyglutamate + 2-Oxoglutarate <=> (4R)-4-Hydroxy-2-oxoglutarate + L-Glutamate (R05052, EC 2.6.1.1). Catalysed by aspartate aminotransferase: B602_0006.
* alpha-D-Ribose 1,2-cyclic phosphate 5-phosphate <=> D-Ribose 1,5-bisphosphate. alpha-D-Ribose 1,2-cyclic phosphate 5-phosphate + H2O <=> D-Ribose 1,5-bisphosphate (R10205, EC 3.1.4.55). Catalysed by phosphoribosyl 1,2-cyclic phosphate phosphodiesterase: B602_0292.
* Pyruvate <=> Acetyl-CoA. Pyruvate + CoA + NAD+ <=> Acetyl-CoA + CO2 + NADH + H+ (R00209, EC 1.2.1.104). Catalysed by pyruvate dehydrogenase E1 component subunit alpha: pdhA (B602_0521); pyruvate dehydrogenase E1 component subunit beta: pdhB (B602_0520); dihydrolipoyl dehydrogenase: lpdA; pyruvate dehydrogenase E2 component (dihydrolipoyllysine-residue acetyltransferase): B602_0519.
* L-Cysteate <=> 3-Sulfopyruvate. L-Cysteate + 2-Oxoglutarate <=> 3-Sulfopyruvate + L-Glutamate (R02433, EC 2.6.1.1). Catalysed by aspartate aminotransferase: B602_0006.
* D-Alanine <=> D-Alanyl-D-alanine. ATP + 2 D-Alanine <=> ADP + Orthophosphate + D-Alanyl-D-alanine (R01150, EC 6.3.2.4). Catalysed by D-alanine-D-alanine ligase: murC (B602_0918).
* 3-Sulfinylpyruvate <=> 3-Sulfino-L-alanine. 3-Sulfino-L-alanine + 2-Oxoglutarate <=> 3-Sulfinylpyruvate + L-Glutamate (R02619, EC 2.6.1.1). Catalysed by aspartate aminotransferase: B602_0006.
* L-Cysteine + [Enzyme]-cysteine <=> [Enzyme]-S-sulfanylcysteine. [Enzyme]-cysteine + L-Cysteine <=> [Enzyme]-S-sulfanylcysteine + L-Alanine (R07460, EC 2.8.1.7). Catalysed by cysteine desulfurase: B602_0436, B602_0972.
* Mercaptopyruvate <=> L-Cysteine. L-Cysteine + 2-Oxoglutarate <=> Mercaptopyruvate + Glutamate (R00896, EC 2.6.1.1). Catalysed by aspartate aminotransferase: B602_0006.
* Phosphoenolpyruvate <=> Pyruvate. Nucleoside triphosphate + Pyruvate <=> NDP + Phosphoenolpyruvate (R02320, EC 2.7.1.40). Catalysed by pyruvate kinase: pyk.
* 2-Oxoglutarate <=> Succinyl-CoA. 2-Oxoglutarate + CoA + NAD+ <=> Succinyl-CoA + CO2 + NADH + H+ (R08549, EC 1.2.1.105). Catalysed by 2-oxoglutarate dehydrogenase E1 component: sucA; dihydrolipoyl dehydrogenase: lpdA; 2-oxoglutarate dehydrogenase E2 component (dihydrolipoamide succinyltransferase): B602_0245, sucB.
* Itaconate <=> Itaconyl-CoA. ATP + Itaconate + CoA <=> ADP + Orthophosphate + Itaconyl-CoA (R02404, EC 6.2.1.5). Catalysed by succinyl-CoA synthetase alpha subunit: sucD; succinyl-CoA synthetase beta subunit: sucC.
* D-Fructose 6-phosphate <=> D-Fructose 1,6-bisphosphate. Diphosphate + D-Fructose 6-phosphate <=> Orthophosphate + D-Fructose 1,6-bisphosphate (R00764, EC 2.7.1.90). Catalysed by diphosphate-dependent phosphofructokinase: B602_0656.
* GDP <=> GTP. GTP + Pyruvate <=> GDP + Phosphoenolpyruvate (R00430, EC 2.7.1.40). Catalysed by pyruvate kinase: pyk.
* Xanthosine 5'-phosphate <=> Xanthosine. Xanthosine 5'-phosphate + H2O <=> Xanthosine + Orthophosphate (R02719, EC 3.1.3.5). Catalysed by 5'/3'-nucleotidase: surE.
* dGTP <=> dGMP. dGTP + H2O <=> dGMP + Diphosphate (R01855, EC 3.6.1.-). Catalysed by XTP/dITP diphosphohydrolase: rdgB (B602_1057).
* Deoxyguanosine <=> dGMP. dGMP + H2O <=> Deoxyguanosine + Orthophosphate (R01968, EC 3.1.3.5). Catalysed by 5'/3'-nucleotidase: surE.
* Dihydrofolate <=> Folate. Dihydrofolate + NAD+ <=> Folate + NADH + H+ (R02235, EC 1.5.1.3). Catalysed by dihydrofolate reductase: B602_1073.
* Folate <=> Tetrahydrofolate. Tetrahydrofolate + 2 NAD+ <=> Folate + 2 NADH + 2 H+ (R00937, EC 1.5.1.3). Catalysed by dihydrofolate reductase: B602_1073.
* Folinic acid <=> 5,10-Methenyltetrahydrofolate. ATP + Folinic acid + H+ <=> ADP + Orthophosphate + 5,10-Methenyltetrahydrofolate (R02301, EC 6.3.3.2). Catalysed by 5-formyltetrahydrofolate cyclo-ligase: B602_1069.
* Tetrahydrofolate <=> 10-Formyltetrahydrofolate. L-Methionyl-tRNA + 10-Formyltetrahydrofolate <=> Tetrahydrofolate + N-Formylmethionyl-tRNA (R03940, EC 2.1.2.9). Catalysed by methionyl-tRNA formyltransferase: fmt (B602_0103).
* Folate <=> Tetrahydrofolate. Tetrahydrofolate + 2 NADP+ <=> Folate + 2 NADPH + 2 H+ (R00940, EC 1.5.1.3). Catalysed by dihydrofolate reductase: B602_1073.
* Dihydrofolate <=> Folate. Dihydrofolate + NADP+ <=> Folate + NADPH + H+ (R02236, EC 1.5.1.3). Catalysed by dihydrofolate reductase: B602_1073.
* AMP <=> Adenine. AMP + H2O <=> Adenine + D-Ribose 5-phosphate (R00182, EC 3.2.2.4). Catalysed by AMP nucleosidase: B602_0931.
* Adenosine <=> Adenine. Adenosine + Orthophosphate <=> Adenine + alpha-D-Ribose 1-phosphate (R01561, EC 2.4.2.1). Catalysed by purine-nucleoside/S-methyl-5'-thioadenosine phosphorylase / adenosine deaminase: B602_0459.
* dATP <=> dADP. dATP + Pyruvate <=> dADP + Phosphoenolpyruvate (R01138, EC 2.7.1.40). Catalysed by pyruvate kinase: pyk.
* dADP <=> dAMP. ATP + dAMP <=> ADP + dADP (R01547, EC 2.7.4.3). Catalysed by adenylate kinase: B602_0581.
* dAMP <=> Deoxyadenosine. dAMP + H2O <=> Deoxyadenosine + Orthophosphate (R02088, EC 3.1.3.5). Catalysed by 5'/3'-nucleotidase: surE.
* Dimethylallyl diphosphate <=> tRNA containing 6-isopentenyladenosine. Dimethylallyl diphosphate + tRNA adenine <=> Diphosphate + tRNA containing 6-isopentenyladenosine (R01122, EC 2.5.1.75). Catalysed by tRNA dimethylallyltransferase: miaA (B602_0913).
* 3-Methyl-2-oxobutanoic acid <=> L-Valine. L-Valine + H2O + NAD+ <=> 3-Methyl-2-oxobutanoic acid + Ammonia + NADH + H+ (R01434, EC 1.4.1.9). Catalysed by leucine dehydrogenase: ldh (B602_0905).
* 3-Methyl-2-oxobutanoic acid <=> [Dihydrolipoyllysine-residue (2-methylpropanoyl)transferase] S-(2-methylpropanoyl)dihydrolipoyllysine. 3-Methyl-2-oxobutanoic acid + Enzyme N6-(lipoyl)lysine <=> [Dihydrolipoyllysine-residue (2-methylpropanoyl)transferase] S-(2-methylpropanoyl)dihydrolipoyllysine + CO2 (R01701, EC 1.2.4.4). Catalysed by 2-oxoisovalerate dehydrogenase E1 component: B602_0357.
* 2-Oxobutanoate <=> 2-(alpha-Hydroxypropyl)thiamine diphosphate. 2-Oxobutanoate + Thiamin diphosphate <=> 2-(alpha-Hydroxypropyl)thiamine diphosphate + CO2 (R10996, EC 1.2.4.4). Catalysed by 2-oxoisovalerate dehydrogenase E1 component: B602_0357.
* 2-(alpha-Hydroxypropyl)thiamine diphosphate <=> Enzyme N6-(S-propyldihydrolipoyl)lysine. 2-(alpha-Hydroxypropyl)thiamine diphosphate + Enzyme N6-(lipoyl)lysine <=> Enzyme N6-(S-propyldihydrolipoyl)lysine + Thiamin diphosphate (R10997, EC 1.2.4.4). Catalysed by 2-oxoisovalerate dehydrogenase E1 component: B602_0357.
* (S)-3-Methyl-2-oxopentanoic acid <=> L-Isoleucine. L-Isoleucine + NAD+ + H2O <=> (S)-3-Methyl-2-oxopentanoic acid + Ammonia + NADH + H+ (R02196, EC 1.4.1.9). Catalysed by leucine dehydrogenase: ldh.
* (S)-3-Methyl-2-oxopentanoic acid <=> [Dihydrolipoyllysine-residue (2-methylpropanoyl)transferase] S-(2-methylbutanoyl)dihydrolipoyllysine. (S)-3-Methyl-2-oxopentanoic acid + Enzyme N6-(lipoyl)lysine <=> [Dihydrolipoyllysine-residue (2-methylpropanoyl)transferase] S-(2-methylbutanoyl)dihydrolipoyllysine + CO2 (R04225, EC 1.2.4.4). Catalysed by 2-oxoisovalerate dehydrogenase E1 component: B602_0357.
* D-Fructose 1-phosphate <=> Glycerone phosphate. D-Fructose 1-phosphate <=> Glycerone phosphate + D-Glyceraldehyde (R02568, EC 4.1.2.13). Catalysed by fructose-bisphosphate aldolase, class I: B602_0543.
* CTP <=> CMP. CTP + H2O <=> CMP + Diphosphate (R00515, EC 3.6.1.-). Catalysed by nucleoside triphosphate pyrophosphatase: maf (B602_0347).
* CMP <=> Cytidine. CMP + H2O <=> Cytidine + Orthophosphate (R00511, EC 3.1.3.5). Catalysed by 5'/3'-nucleotidase: surE.
* CDP <=> CMP. ATP + CMP <=> ADP + CDP (R00512, EC 2.7.4.25). Catalysed by CMP/dCMP kinase: cmk (B602_0196).
* dCTP <=> dUTP. dCTP + H2O <=> dUTP + Ammonia (R02325, EC 3.5.4.13). Catalysed by dCTP deaminase: dcd (B602_0440).
* dUDP <=> dUMP. ATP + dUMP <=> ADP + dUDP (R02098, EC 2.7.4.9). Catalysed by dTMP kinase: tmk.
* L-Serine <=> 5,10-Methylenetetrahydromethanopterin. L-Serine + 5,6,7,8-Tetrahydromethanopterin <=> 5,10-Methylenetetrahydromethanopterin + Glycine + H2O (R09099, EC 2.1.2.1). Catalysed by glycine hydroxymethyltransferase: glyA.
* Uroporphyrinogen I <=> Coproporphyrinogen I. Uroporphyrinogen I <=> Coproporphyrinogen I + 4 CO2 (R04972, EC 4.1.1.37). Catalysed by uroporphyrinogen decarboxylase: B602_0935.
* UMP <=> UTP. UTP + H2O <=> UMP + Diphosphate (R00662, EC 3.6.1.-). Catalysed by nucleoside triphosphate pyrophosphatase: maf.
* UMP <=> Uridine. UMP + H2O <=> Uridine + Orthophosphate (R00963, EC 3.1.3.5). Catalysed by 5'/3'-nucleotidase: surE.
* Thiamin diphosphate <=> Thiamin triphosphate. Thiamin diphosphate + ADP <=> Thiamin triphosphate + AMP (R11319, EC 2.7.4.3). Catalysed by adenylate kinase: B602_0581.
* 2-Polyprenyl-6-methoxy-1,4-benzoquinone <=> 2-Polyprenyl-3-methyl-6-methoxy-1,4-benzoquinone. 2-Polyprenyl-6-methoxy-1,4-benzoquinone + S-Adenosyl-L-methionine <=> 2-Polyprenyl-3-methyl-6-methoxy-1,4-benzoquinone + S-Adenosyl-L-homocysteine (R08774). Catalysed by demethylmenaquinone methyltransferase / 2-methoxy-6-polyprenyl-1,4-benzoquinol methylase: B602_0257.
* Links Ubiquinol and Ubiquinone. 2 Ubiquinol + Oxygen + 4 H+ <=> 2 Ubiquinone + 2 H2O + 4 H+ (R11325, EC 7.1.1.7). Catalysed by cytochrome bd ubiquinol oxidase subunit I: B602_0722; cytochrome bd ubiquinol oxidase subunit II: cydB (B602_0721).
* meso-2,6-Diaminoheptanedioate <=> UDP-N-acetylmuramoyl-L-alanyl-gamma-D-glutamyl-meso-2,6-diaminopimelate. ATP + UDP-N-acetylmuramoyl-L-alanyl-D-glutamate + meso-2,6-Diaminoheptanedioate <=> ADP + Orthophosphate + UDP-N-acetylmuramoyl-L-alanyl-gamma-D-glutamyl-meso-2,6-diaminopimelate (R02788, EC 6.3.2.13). Catalysed by UDP-N-acetylmuramoyl-L-alanyl-D-glutamate--2,6-diaminopimelate ligase: murE (B602_0407).
* UDP-N-acetylmuramoyl-L-alanyl-gamma-D-glutamyl-meso-2,6-diaminopimelate <=> UDP-N-acetylmuramoyl-L-alanyl-D-glutamyl-6-carboxy-L-lysyl-D-alanyl-D-alanine. ATP + UDP-N-acetylmuramoyl-L-alanyl-gamma-D-glutamyl-meso-2,6-diaminopimelate + D-Alanyl-D-alanine <=> ADP + Orthophosphate + UDP-N-acetylmuramoyl-L-alanyl-D-glutamyl-6-carboxy-L-lysyl-D-alanyl-D-alanine (R04617, EC 6.3.2.10). Catalysed by UDP-N-acetylmuramoyl-tripeptide--D-alanyl-D-alanine ligase: murF (B602_0924).
* UDP-N-acetylmuramoyl-L-alanyl-D-glutamyl-6-carboxy-L-lysyl-D-alanyl-D-alanine <=> Undecaprenyl-diphospho-N-acetylmuramoyl-L-alanyl-D-glutamyl-meso-2,6-diaminopimeloyl-D-alanyl-D-alanine. UDP-N-acetylmuramoyl-L-alanyl-D-glutamyl-6-carboxy-L-lysyl-D-alanyl-D-alanine + di-trans,poly-cis-Undecaprenyl phosphate <=> UMP + Undecaprenyl-diphospho-N-acetylmuramoyl-L-alanyl-D-glutamyl-meso-2,6-diaminopimeloyl-D-alanyl-D-alanine (R05630, EC 2.7.8.13). Catalysed by phospho-N-acetylmuramoyl-pentapeptide-transferase: mraY (B602_0923).
* Undecaprenyl-diphospho-N-acetylmuramoyl-L-alanyl-D-glutamyl-meso-2,6-diaminopimeloyl-D-alanyl-D-alanine <=> Undecaprenyl-diphospho-N-acetylmuramoyl-(N-acetylglucosamine)-L-alanyl-D-glutamyl-meso-2,6-diaminopimeloyl-D-alanyl-D-alanine. Undecaprenyl-diphospho-N-acetylmuramoyl-L-alanyl-D-glutamyl-meso-2,6-diaminopimeloyl-D-alanyl-D-alanine + UDP-N-acetyl-alpha-D-glucosamine <=> Undecaprenyl-diphospho-N-acetylmuramoyl-(N-acetylglucosamine)-L-alanyl-D-glutamyl-meso-2,6-diaminopimeloyl-D-alanyl-D-alanine + UDP (R05032, EC 2.4.1.227). Catalysed by UDP-N-acetylglucosamine--N-acetylmuramyl-(pentapeptide) pyrophosphoryl-undecaprenol N-acetylglucosamine transferase: B602_0919.
* Nicotinate D-ribonucleotide <=> Nicotinate D-ribonucleoside. Nicotinate D-ribonucleotide + H2O <=> Nicotinate D-ribonucleoside + Orthophosphate (R03346, EC 3.1.3.5). Catalysed by 5'/3'-nucleotidase: surE.
* dGDP <=> dGTP. dGTP + Pyruvate <=> dGDP + Phosphoenolpyruvate (R01858, EC 2.7.1.40). Catalysed by pyruvate kinase: pyk.
* dGDP <=> dGMP. ATP + dGMP <=> ADP + dGDP (R02090, EC 2.7.4.8). Catalysed by guanylate kinase: gmk.
* dCDP <=> dCMP. ATP + dCMP <=> ADP + dCDP (R01665, EC 2.7.4.25). Catalysed by CMP/dCMP kinase: cmk.
* 4-Methyl-2-oxopentanoate <=> L-Leucine. L-Leucine + H2O + NAD+ <=> 4-Methyl-2-oxopentanoate + Ammonia + NADH + H+ (R01088, EC 1.4.1.9). Catalysed by leucine dehydrogenase: ldh.
* Links Enzyme N6-(lipoyl)lysine + 4-Methyl-2-oxopentanoate and [Dihydrolipoyllysine-residue (2-methylpropanoyl)transferase] S-(3-methylbutanoyl)dihydrolipoyllysine. 4-Methyl-2-oxopentanoate + Enzyme N6-(lipoyl)lysine <=> [Dihydrolipoyllysine-residue (2-methylpropanoyl)transferase] S-(3-methylbutanoyl)dihydrolipoyllysine + CO2 (R01702, EC 1.2.4.4). Catalysed by 2-oxoisovalerate dehydrogenase E1 component: B602_0357.
* dTTP <=> dTMP. dTTP + H2O <=> dTMP + Diphosphate (R11323, EC 3.6.1.-). Catalysed by nucleoside triphosphate pyrophosphatase: maf.
* Thymidine <=> dTMP. dTMP + H2O <=> Thymidine + Orthophosphate (R01569, EC 3.1.3.5). Catalysed by 5'/3'-nucleotidase: surE.
* 7,8-Diaminononanoate <=> 8-Amino-7-(carboxyamino)nonanoate. 7,8-Diaminononanoate + CO2 <=> 8-Amino-7-(carboxyamino)nonanoate (R12933, EC 6.3.3.3). Catalysed by dethiobiotin synthetase: bioD.
* Biotin <=> Biotinyl-5'-AMP. ATP + Biotin <=> Diphosphate + Biotinyl-5'-AMP (R01074, EC 6.3.4.15). Catalysed by BirA family transcriptional regulator, biotin operon repressor / biotin---[acetyl-CoA-carboxylase] ligase: B602_0968.
* Biotinyl-5'-AMP <=> Holo-[carboxylase]. Biotinyl-5'-AMP + Apo-[carboxylase] <=> AMP + Holo-[carboxylase] (R05145, EC 6.3.4.15). Catalysed by BirA family transcriptional regulator, biotin operon repressor / biotin---[acetyl-CoA-carboxylase] ligase: B602_0968.
* Maltose <=> D-Glucose. Amylose + n D-Glucose <=> n Maltose (R05196, EC 2.4.1.25). Catalysed by 4-alpha-glucanotransferase: malQ.
* Tetrahydrobiopterin <=> 7,8-Dihydrobiopterin. Tetrahydrobiopterin + NADP+ <=> 7,8-Dihydrobiopterin + NADPH + H+ (R11765, EC 1.5.1.3). Catalysed by dihydrofolate reductase: B602_1073.
* Reduced FMN <=> Prenylated FMNH2. Dimethylallyl phosphate + Reduced FMN <=> Prenylated FMNH2 + Orthophosphate (R11225, EC 2.5.1.129). Catalysed by flavin prenyltransferase: B602_0561.
* D-Tagatose 6-phosphate <=> D-Tagatose 1,6-bisphosphate. D-Tagatose 6-phosphate + ATP <=> D-Tagatose 1,6-bisphosphate + ADP (R03236, EC 2.7.1.11). Catalysed by 6-phosphofructokinase 1: B602_0654.
* D-Tagatose 6-phosphate <=> D-Tagatose 1,6-bisphosphate. CTP + D-Tagatose 6-phosphate <=> CDP + D-Tagatose 1,6-bisphosphate (R03237, EC 2.7.1.11). Catalysed by 6-phosphofructokinase 1: B602_0654.
* D-Tagatose 6-phosphate <=> D-Tagatose 1,6-bisphosphate. UTP + D-Tagatose 6-phosphate <=> UDP + D-Tagatose 1,6-bisphosphate (R03238, EC 2.7.1.11). Catalysed by 6-phosphofructokinase 1: B602_0654.
* D-Tagatose 6-phosphate <=> D-Tagatose 1,6-bisphosphate. ITP + D-Tagatose 6-phosphate <=> IDP + D-Tagatose 1,6-bisphosphate (R03239, EC 2.7.1.11). Catalysed by 6-phosphofructokinase 1: B602_0654.
* 3'-Phosphoadenylyl sulfate <=> Adenylyl sulfate. 3'-Phosphoadenylyl sulfate + H2O <=> Adenylyl sulfate + Orthophosphate (R00508, EC 3.1.3.7). Catalysed by 3'(2'), 5'-bisphosphate nucleotidase: B602_0904.
* sn-Glycerol 3-phosphate <=> Glycerone phosphate. sn-Glycerol 3-phosphate + NAD+ <=> Glycerone phosphate + NADH + H+ (R00842, EC 1.1.1.94). Catalysed by glycerol-3-phosphate dehydrogenase (NAD(P)+): B602_0980.
* sn-Glycerol 3-phosphate <=> Glycerone phosphate. sn-Glycerol 3-phosphate + NADP+ <=> Glycerone phosphate + NADPH + H+ (R00844, EC 1.1.1.94). Catalysed by glycerol-3-phosphate dehydrogenase (NAD(P)+): B602_0980.
* CDP-diacylglycerol <=> Phosphatidylglycerophosphate. CDP-diacylglycerol + sn-Glycerol 3-phosphate <=> CMP + Phosphatidylglycerophosphate (R01801, EC 2.7.8.5). Catalysed by CDP-diacylglycerol---glycerol-3-phosphate 3-phosphatidyltransferase: B602_0140, B602_0883.
* D-Glucose 6-phosphate <=> D-Fructose 6-phosphate (R00771, EC 5.3.1.9). Catalysed by glucose-6-phosphate isomerase: B602_0788.
* Cys-Gly <=> Glycine + L-Cysteine. Cys-Gly + H2O <=> L-Cysteine + Glycine (R00899, EC 3.4.11.1). Catalysed by leucyl aminopeptidase: B602_0447.
* R-S-Cysteinylglycine <=> S-Substituted L-cysteine. R-S-Cysteinylglycine + H2O <=> S-Substituted L-cysteine + Glycine (R04951, EC 3.4.11.1). Catalysed by leucyl aminopeptidase: B602_0447.
* ITP <=> IMP. ITP + H2O <=> IMP + Diphosphate (R00720, EC 3.6.1.66). Catalysed by XTP/dITP diphosphohydrolase: rdgB.
* ITP <=> IDP. ATP + IDP <=> ADP + ITP (R00722, EC 2.7.4.6). Catalysed by nucleoside-diphosphate kinase: ndk.
* Acyl-[acyl-carrier protein] <=> trans-2,3-Dehydroacyl-[acyl-carrier protein]. Acyl-[acyl-carrier protein] + NADP+ <=> trans-2,3-Dehydroacyl-[acyl-carrier protein] + NADPH + H+ (R01404, EC 1.3.1.10). Catalysed by enoyl-[acyl-carrier protein] reductase I: B602_0421.
* Deoxycytidine <=> dCMP. dCMP + H2O <=> Deoxycytidine + Orthophosphate (R01664, EC 3.1.3.5). Catalysed by 5'/3'-nucleotidase: surE.
* Nicotinamide-beta-riboside <=> Nicotinamide D-ribonucleotide. Nicotinamide D-ribonucleotide + H2O <=> Nicotinamide-beta-riboside + Orthophosphate (R02323, EC 3.1.3.5). Catalysed by 5'/3'-nucleotidase: surE.
* Deoxyuridine <=> dUMP. dUMP + H2O <=> Deoxyuridine + Orthophosphate (R02102, EC 3.1.3.5). Catalysed by 5'/3'-nucleotidase: surE.
* beta-D-Fructose 6-phosphate <=> alpha-D-Glucose 6-phosphate. alpha-D-Glucose 6-phosphate <=> beta-D-Fructose 6-phosphate (R02740, EC 5.3.1.9). Catalysed by glucose-6-phosphate isomerase: B602_0788.
* 3-Oxoacyl-[acyl-carrier protein] <=> (3R)-3-Hydroxyacyl-[acyl-carrier protein]. (3R)-3-Hydroxyacyl-[acyl-carrier protein] + NADP+ <=> 3-Oxoacyl-[acyl-carrier protein] + NADPH + H+ (R02767, EC 1.1.1.100). Catalysed by 3-oxoacyl-[acyl-carrier protein] reductase: fabG, B602_0769.
* (3R)-3-Hydroxyacyl-[acyl-carrier protein] <=> trans-2,3-Dehydroacyl-[acyl-carrier protein]. (3R)-3-Hydroxyacyl-[acyl-carrier protein] <=> trans-2,3-Dehydroacyl-[acyl-carrier protein] + H2O (R10208, EC 4.2.1.59). Catalysed by 3-hydroxyacyl-[acyl-carrier-protein] dehydratase: fabZ.
* UDP-N-acetylmuramoyl-L-alanine <=> UDP-N-acetylmuramoyl-L-alanyl-D-glutamate. ATP + UDP-N-acetylmuramoyl-L-alanine + D-Glutamate <=> ADP + Orthophosphate + UDP-N-acetylmuramoyl-L-alanyl-D-glutamate (R02783, EC 6.3.2.9). Catalysed by UDP-N-acetylmuramoylalanine--D-glutamate ligase: murD (B602_0922).
* UDP-N-acetylmuramoyl-L-alanyl-gamma-D-glutamyl-L-lysine <=> UDPMurNAc(oyl-L-Ala-D-gamma-Glu-L-Lys-D-Ala-D-Ala). ATP + UDP-N-acetylmuramoyl-L-alanyl-gamma-D-glutamyl-L-lysine + D-Alanyl-D-alanine <=> ADP + Orthophosphate + UDPMurNAc(oyl-L-Ala-D-gamma-Glu-L-Lys-D-Ala-D-Ala) (R04573, EC 6.3.2.10). Catalysed by UDP-N-acetylmuramoyl-tripeptide--D-alanyl-D-alanine ligase: murF.
* UDPMurNAc(oyl-L-Ala-D-gamma-Glu-L-Lys-D-Ala-D-Ala) <=> MurAc(oyl-L-Ala-D-gamma-Glu-L-Lys-D-Ala-D-Ala)-diphospho-undecaprenol. UDPMurNAc(oyl-L-Ala-D-gamma-Glu-L-Lys-D-Ala-D-Ala) + di-trans,poly-cis-Undecaprenyl phosphate <=> UMP + MurAc(oyl-L-Ala-D-gamma-Glu-L-Lys-D-Ala-D-Ala)-diphospho-undecaprenol (R05629, EC 2.7.8.13). Catalysed by phospho-N-acetylmuramoyl-pentapeptide-transferase: mraY.
* MurAc(oyl-L-Ala-D-gamma-Glu-L-Lys-D-Ala-D-Ala)-diphospho-undecaprenol <=> Undecaprenyl-diphospho-N-acetylmuramoyl-(N-acetylglucosamine)-L-alanyl-gamma-D-glutamyl-L-lysyl-D-alanyl-D-alanine. MurAc(oyl-L-Ala-D-gamma-Glu-L-Lys-D-Ala-D-Ala)-diphospho-undecaprenol + UDP-N-acetyl-alpha-D-glucosamine <=> Undecaprenyl-diphospho-N-acetylmuramoyl-(N-acetylglucosamine)-L-alanyl-gamma-D-glutamyl-L-lysyl-D-alanyl-D-alanine + UDP (R05662, EC 2.4.1.227). Catalysed by UDP-N-acetylglucosamine--N-acetylmuramyl-(pentapeptide) pyrophosphoryl-undecaprenol N-acetylglucosamine transferase: B602_0919.
* XTP <=> Xanthosine 5'-phosphate. XTP + H2O <=> Xanthosine 5'-phosphate + Diphosphate (R02720, EC 3.6.1.66). Catalysed by XTP/dITP diphosphohydrolase: rdgB.
* UDP-N-acetylmuramoyl-L-alanine <=> UDP-N-acetylmuramate. ATP + UDP-N-acetylmuramate + L-Alanine <=> ADP + Orthophosphate + UDP-N-acetylmuramoyl-L-alanine (R03193, EC 6.3.2.8). Catalysed by UDP-N-acetylmuramate--alanine ligase: murC.
* 3'-AMP <=> Adenosine. 3'-AMP + H2O <=> Adenosine + Orthophosphate (R01562, EC 3.1.3.6). Catalysed by 5'/3'-nucleotidase: surE.
* 3'-UMP <=> Uridine. 3'-UMP + H2O <=> Uridine + Orthophosphate (R01877, EC 3.1.3.6). Catalysed by 5'/3'-nucleotidase: surE.
* L-Selenocysteine <=> L-Alanine + Hydrogen selenide. L-Selenocysteine + Reduced acceptor <=> Hydrogen selenide + L-Alanine + Acceptor (R03599, EC 4.4.1.16). Catalysed by cysteine desulfurase / selenocysteine lyase: sufS (B602_0064).
* Glutaminyl-tRNA <=> L-Glutamyl-tRNA(Gln). Glutaminyl-tRNA + L-Glutamate + Orthophosphate + ADP <=> L-Glutamyl-tRNA(Gln) + L-Glutamine + ATP + H2O (R03905, EC 6.3.5.7). Catalysed by aspartyl-tRNA(Asn)/glutamyl-tRNA(Gln) amidotransferase subunit A: gatA (B602_0320); aspartyl-tRNA(Asn)/glutamyl-tRNA(Gln) amidotransferase subunit B: gatB (B602_0321); aspartyl-tRNA(Asn)/glutamyl-tRNA(Gln) amidotransferase subunit C: gatC (B602_0319).
* 3'-CMP <=> Cytidine. 3'-CMP + H2O <=> Cytidine + Orthophosphate (R02370, EC 3.1.3.6). Catalysed by 5'/3'-nucleotidase: surE.
* L-Selenomethionine <=> Selenomethionyl-tRNA(Met). ATP + L-Selenomethionine + tRNA(Met) <=> AMP + Diphosphate + Selenomethionyl-tRNA(Met) (R04773, EC 6.1.1.10). Catalysed by methionyl-tRNA synthetase: metG (B602_0702).
* Guanosine 3'-phosphate <=> Guanosine. Guanosine 3'-phosphate + H2O <=> Guanosine + Orthophosphate (R02148, EC 3.1.3.6). Catalysed by 5'/3'-nucleotidase: surE.
* (R)-Lipoate <=> Lipoyl-AMP. ATP + (R)-Lipoate <=> Diphosphate + Lipoyl-AMP (R07770, EC 6.3.1.20). Catalysed by lipoate---protein ligase: B602_0136, B602_0387.
* (R)-Lipoate <=> Enzyme N6-(lipoyl)lysine. ATP + (R)-Lipoate + [Lipoyl-carrier protein]-L-lysine <=> Protein N6-(lipoyl)lysine + AMP + Diphosphate (R11143, EC 6.3.1.20). Catalysed by lipoate---protein ligase: B602_0136, B602_0387.
* H. pylori KDO2-lipid IVA <=> Stearoyl-KDO2-lipid IVA. Octadecanoyl-[acyl-carrier protein] + H. pylori KDO2-lipid IVA <=> Stearoyl-KDO2-lipid IVA + Acyl-carrier protein (R12193, EC 2.3.1.-). Catalysed by Kdo2-lipid IVA lauroyltransferase/acyltransferase: B602_0725.
* Acyl-[acyl-carrier protein] <=> Acyl phosphate. Acyl-[acyl-carrier protein] + Orthophosphate <=> Acyl phosphate + Acyl-carrier protein (R12240, EC 2.3.1.274). Catalysed by phosphate acyltransferase: plsX (B602_0867).
* (R)-Lipoate <=> Lipoylprotein. ATP + (R)-Lipoate + Glycine cleavage system H <=> Lipoylprotein + AMP + Diphosphate (R12433, EC 6.3.1.20). Catalysed by lipoate---protein ligase: B602_0136, B602_0387.
* Dihydrolipoate <=> Dihydrolipoyl-AMP. ATP + Dihydrolipoate <=> Dihydrolipoyl-AMP + Diphosphate (R12434). Catalysed by lipoate---protein ligase: B602_0136, B602_0387.
* Acyl-[acyl-carrier protein] + Malonyl-[acyl-carrier protein] <=> 3-Oxoacyl-[acyl-carrier protein] + CO2 + Acyl-carrier protein (R02768, EC 2.3.1.179). Catalysed by 3-oxoacyl-[acyl-carrier-protein] synthase II: fabF.

Other genes on the map:
* B602_0735: ATP synthase alpha/beta chain, C terminal domain protein [K02117; EC 7.1.2.2, 7.2.2.1]
* atpB (B602_0734): V-type ATP synthase beta chain [K02118]
* B602_0733: V-type ATPase, D subunit [K02120]
* atpE (B602_0737): V-type ATP synthase subunit E [K02121]
* B602_0732: V-type ATP synthase subunit I [K02123]
* B602_0731: ATP synthase subunit C family protein [K02124]
* B602_0404: penicillin binding transpeptidase domain protein [K03587; EC 3.4.16.4]
* B602_0079: D-alanyl-D-alanine carboxypeptidase family protein [K07258; EC 3.4.16.4]

Modules complete in this genome:
* Shikimate pathway, phosphoenolpyruvate + erythrose-4P => chorismate (M00022)
* Pyrimidine ribonucleotide biosynthesis, UMP => UDP/UTP,CDP/CTP (M00052)
* Deoxyribonucleotide biosynthesis, ADP/GDP/CDP/UDP => dATP/dGTP/dCTP/dUTP (M00053)
* Citrate cycle, second carbon oxidation, 2-oxoglutarate => oxaloacetate (M00011)
* Glycolysis, core module involving three-carbon compounds (M00002)
* Pentose phosphate pathway (Pentose phosphate cycle) (M00004)
* Pentose phosphate pathway, oxidative phase, glucose-6P => ribulose-5P (M00006)
* Pentose phosphate pathway, non-oxidative phase, fructose-6P => ribose-5P (M00007)
* Heme biosynthesis, plants and bacteria, glutamate => heme (M00121)
* Biotin biosynthesis, pimeloyl-ACP/CoA => biotin (M00123)
* Fatty acid biosynthesis, initiation (M00082)
* Fatty acid biosynthesis, elongation (M00083)
* Pyruvate oxidation, pyruvate => acetyl-CoA (M00307)
* Phosphatidylethanolamine (PE) biosynthesis, PA => PS => PE (M00093)
* Glycogen biosynthesis, glucose-1P => glycogen/starch (M00854)
* UDP-GlcNAc biosynthesis, prokaryotes, Fru-6P => UDP-GlcNAc (M00909)
* UDP-MurNAc biosynthesis, Fru-6P => UDP-MurNAc (M00995)

Related pathways:
* Glycolysis / Gluconeogenesis; Citrate cycle (TCA cycle); Pentose phosphate pathway; Fructose and mannose metabolism; Fatty acid biosynthesis; Ubiquinone and other terpenoid-quinone biosynthesis; Oxidative phosphorylation; Purine metabolism; Pyrimidine metabolism; Alanine, aspartate and glutamate metabolism; Glycine, serine and threonine metabolism; Monobactam biosynthesis; Cysteine and methionine metabolism; Valine, leucine and isoleucine degradation; Valine, leucine and isoleucine biosynthesis; Lysine biosynthesis; Lysine degradation; Arginine and proline metabolism; Phenylalanine, tyrosine and tryptophan biosynthesis; Selenocompound metabolism; D-Amino acid metabolism; Glutathione metabolism; Starch and sucrose metabolism; Amino sugar and nucleotide sugar metabolism; Lipopolysaccharide biosynthesis; O-Antigen nucleotide sugar biosynthesis; Peptidoglycan biosynthesis; Glycerolipid metabolism; Glycerophospholipid metabolism; Pyruvate metabolism; Glyoxylate and dicarboxylate metabolism; Propanoate metabolism; One carbon pool by folate; Methane metabolism; Carbon fixation by Calvin cycle; Other carbon fixation pathways; Thiamine metabolism; Riboflavin metabolism; Nicotinate and nicotinamide metabolism; Pantothenate and CoA biosynthesis; Biotin metabolism; Lipoic acid metabolism; Folate biosynthesis; Porphyrin metabolism; Terpenoid backbone biosynthesis; Sulfur metabolism
